Model Exported from COBRA Toolbox (emilpaulitz/PCM): exchange
Organism: an organism or community that the file does not name
26 reactions.

1. C00026[c]_EX
   <=> alpha-Ketoglutarate, 2-Oxoglutarate [cytosol] + 5 constraint for import of oxaloacetate wrt carbon balance [chloroplast]

2. C00022[c]_EX
   Pyruvate [cytosol] + 3 constraint for import of oxaloacetate wrt carbon balance [chloroplast] =>

Boundary reactions, cytosol, leaves the system: Selenohomocysteine; Adenosine 5-triphosphate; Adenosine 5-diphosphate; Glucose; Oxaloacetate; Phosphoenolpyruvate; Dihydroxyacetone phosphate; Glyceraldehyde 3-phosphate; Malate; 3-Phosphoglycerate; D-Ribulose 5-phosphate; Maltose; D-Xylulose 5-phosphate; D-Erythrose 4-phosphate; gamma-L-Glutamyl-L-cysteine.

Boundary reactions, cytosol, both ways: 5,6,7,8-Tetrahydrofolate; Glycolate; D-glycerate; Ammonia; Orthophosphate; Selenate.

Boundary reactions, chloroplast, leaves the system: D-Alanine; Hydrogen cyanide; Pseudouridine.